Glycolysis / Gluconeogenesis in Filifactor alocis ATCC 35896
Subsystem of 546269.21 (emmamglass/ProbioticsAndWomensHealth), a genome-scale metabolic model of Filifactor alocis ATCC 35896. It holds 17 reactions and 18 genes.
The model file names no subsystems; reactions are grouped by the subsystem or pathway that their identifiers have in BiGG, VMH, KEGG or MetaCyc, so a group may be only a fragment of its pathway.
Gene identifiers with a prefix, such as faa:HMPREF0389_01027, appear to be sequence matches in KEGG and can belong to other species.

reaction | equation | compartment | EC | gene rule | PMID
Aldehyde Dehydrogenase, Putative (Aldh) | H2O + NAD + Acetaldehyde <=> NADH + Acetate + 2 H+ | cytosol | 1.2.1.3, 1.2.1.5 | faa:HMPREF0389_01027 | -
Acetate--Coa Ligase (Adp-Forming) | ATP + CoA + Acetate <=> ADP + Phosphate + Acetyl-CoA | cytosol | 6.2.1.13 | faa:HMPREF0389_00226 | -
pyruvate synthase | CoA + Pyruvate + 2 Oxidizedferredoxin <=> CO2 + Acetyl-CoA + H+ + 2 Reducedferredoxin | cytosol | 1.2.7.-, 1.2.7.1 | faa:HMPREF0389_01687 | -
2-Phospho-D-glycerate 2,3-phosphomutase | 3-Phosphoglycerate <=> 2-Phospho-D-glycerate | cytosol | 5.4.2.1, 5.4.2.11, 5.4.2.12 | faa:HMPREF0389_01582 | -
14-3-2-protein | 2-Phospho-D-glycerate <=> H2O + Phosphoenolpyruvate | cytosol | 4.2.1.11 | faa:HMPREF0389_00564 | -
ATP:pyruvate 2-O-phosphotransferase | ADP + Phosphoenolpyruvate + H+ <=> ATP + Pyruvate | cytosol | 2.7.1.40 | faa:HMPREF0389_00387 | -
ATP:oxaloacetate carboxy-lyase (transphosphorylating) | ATP + Oxaloacetate <=> ADP + CO2 + Phosphoenolpyruvate | cytosol | 4.1.1.49 | faa:HMPREF0389_01410 | -
ATP:alpha-D-glucose 6-phosphotransferase | ALPHA-D-GLUCOSE + ATP <=> 6-O-phosphonato-alpha-D-glucopyranose + ADP + H+ | cytosol | 2.7.1.1, 2.7.1.2 | upi:EJG51_007175 | -
Glucokinase | beta-D-Glucose + ATP <=> beta-D-Glucose 6-phosphate + ADP + H+ | cytosol | 2.7.1.1, 2.7.1.2 | upi:EJG51_007175 | -
3-PGK | ATP + 3-Phosphoglycerate <=> 1,3-Bisphospho-D-glycerate + ADP | cytosol | 2.7.2.3 | dsd:GD606_04755 or cst:CLOST_0643 | -
3-phosphoglyceraldehyde dehydrogenase | NAD + Phosphate + Glyceraldehyde3-phosphate <=> NADH + H+ + 1,3-Bisphospho-D-glycerate | cytosol | 1.2.1.12, 1.2.1.59 | faa:HMPREF0389_00567 | -
Enzyme N6-(Dihydrolipoyl)Lysine:Nad+ Oxidoreductase; Dihydrolipoyl Dehydrogenase | Dihydrolipoamide-E + NAD <=> Enzyme N6-(lipoyl)lysine + NADH + H+ | cytosol | 1.8.1.4 | tpe:Tpen_1824 | -
Phosphoglucomutase | Glucose-1-phosphate <=> D-glucose-6-phosphate | cytosol | 5.4.2.2, 5.4.2.5 | sll:SLITO_v1c08020 or faa:HMPREF0389_00891 | -
D-fructose 1,6-diphosphatase | 1,6-di-O-phosphonato-beta-D-fructofuranose + H2O <=> 6-O-phosphonato-beta-D-fructofuranose + Phosphate | cytosol | 3.1.3.11 | faa:HMPREF0389_01583 | -
6-phosphofructokinase | ATP + 6-O-phosphonato-beta-D-fructofuranose <=> ADP + H+ + 1,6-di-O-phosphonato-beta-D-fructofuranose | cytosol | 2.7.1.11 | faa:HMPREF0389_00386 | -
1,6-Diphosphofructose aldolase | 1,6-di-O-phosphonato-beta-D-fructofuranose <=> Glycerone-phosphate + Glyceraldehyde3-phosphate | cytosol | 4.1.2.13 | faa:HMPREF0389_00042 | -
Triosephosphate Isomerase | Glyceraldehyde3-phosphate <=> Glycerone-phosphate | cytosol | 5.3.1.1 | faa:HMPREF0389_00565 | -